ecModel_batch (SysBioChalmers/EnzymeConstrained_humanModels): Galactose metabolism
Organism: Homo sapiens
50 reactions and 21 genes.

reaction | equation | compartment | EC | gene rule | PMID
(arm) | H2O + sucrose → pmet_HMR_4303 | extracellular | - | GAA or GANC | -
(No1) | 3.2873e-07 prot_P10253 + pmet_HMR_4303 → fructose + glucose | extracellular | - | GAA | -
(No2) | 3.2873e-07 prot_Q8TET4 + pmet_HMR_4303 → fructose + glucose | extracellular | - | GANC | -
(arm) | galactosylglycerol + H2O → pmet_HMR_4416 | extracellular | - | GLA or GLB1 or RPL36A | -
(No1) | pmet_HMR_4416 + 2.7778e-11 prot_P06280 → galactose + glycerol | extracellular | - | GLA | -
(No2) | pmet_HMR_4416 + 1.9069e-06 prot_P16278 → galactose + glycerol | extracellular | - | GLB1 | -
(No3) | pmet_HMR_4416 + 2.7778e-11 prot_P83881 → galactose + glycerol | extracellular | - | RPL36A | -
(arm) | glucose + UDP-galactose → pmet_HMR_7674 | Golgi apparatus | - | B4GALT1 or B4GALT2 | -
(No1) | pmet_HMR_7674 [Golgi apparatus] + 5.4616e-08 prot_P15291 [extracellular] → H+ [Golgi apparatus] + lactose [Golgi apparatus] + UDP [Golgi apparatus] | several | - | B4GALT1 | -
(No2) | pmet_HMR_7674 [Golgi apparatus] + 5.4616e-08 prot_O60909 [extracellular] → H+ [Golgi apparatus] + lactose [Golgi apparatus] + UDP [Golgi apparatus] | several | - | B4GALT2 | -
(No1) | ATP [cytosol] + D-tagatose [cytosol] + 2.5025e-05 prot_P50053 [extracellular] → ADP [cytosol] + D-tagatose-6-phosphate [cytosol] + H+ [cytosol] | several | - | KHK | -
(arm) | D-tagatose-6-phosphate + ITP → pmet_HMR_4775 | cytosol | - | PFKP or PFKL or PFKM | -
(No1) | 7.7809e-07 prot_Q01813 [extracellular] + pmet_HMR_4775 [cytosol] → H+ [cytosol] + IDP [cytosol] + tagatose-1,6-bisphosphate [cytosol] | several | - | PFKP | -
(reversible) (arm) | H+ + IDP + tagatose-1,6-bisphosphate → pmet_HMR_4775_REV | cytosol | - | PFKP or PFKL or PFKM | -
(reversible) (No1) | 7.7809e-07 prot_Q01813 [extracellular] + pmet_HMR_4775_REV [cytosol] → D-tagatose-6-phosphate [cytosol] + ITP [cytosol] | several | - | PFKP | -
(arm) | D-tagatose-6-phosphate → pmet_HMR_8762 | cytosol | - | ALDOC or ALDOA or LOC112694756 | -
(No1) | 4.6529e-06 prot_P09972 [extracellular] + pmet_HMR_8762 [cytosol] → DHAP [cytosol] + glyceraldehyde [cytosol] | several | - | ALDOC | -
(reversible) (arm) | DHAP + glyceraldehyde → pmet_HMR_8762_REV | cytosol | - | ALDOC or ALDOA or LOC112694756 | -
(reversible) (No1) | 4.6529e-06 prot_P09972 [extracellular] + pmet_HMR_8762_REV [cytosol] → D-tagatose-6-phosphate [cytosol] | several | - | ALDOC | -
(reversible) (arm) | CTP + D-tagatose-6-phosphate → pmet_HMR_4774_REV | cytosol | - | PFKP or PFKL or PFKM | -
(reversible) (No1) | 7.7809e-07 prot_Q01813 [extracellular] + pmet_HMR_4774_REV [cytosol] → CDP [cytosol] + H+ [cytosol] + tagatose-1,6-bisphosphate [cytosol] | several | - | PFKP | -
(arm) | CDP + H+ + tagatose-1,6-bisphosphate → pmet_HMR_4774 | cytosol | - | PFKP or PFKL or PFKM | -
(No1) | 7.7809e-07 prot_Q01813 [extracellular] + pmet_HMR_4774 [cytosol] → CTP [cytosol] + D-tagatose-6-phosphate [cytosol] | several | - | PFKP | -
(No2) | 7.7809e-07 prot_P17858 [extracellular] + pmet_HMR_4774 [cytosol] → CTP [cytosol] + D-tagatose-6-phosphate [cytosol] | several | - | PFKL | -
(No3) | 7.7809e-07 prot_P08237 [extracellular] + pmet_HMR_4774 [cytosol] → CTP [cytosol] + D-tagatose-6-phosphate [cytosol] | several | - | PFKM | -
(reversible) (No2) | 7.7809e-07 prot_P17858 [extracellular] + pmet_HMR_4774_REV [cytosol] → CDP [cytosol] + H+ [cytosol] + tagatose-1,6-bisphosphate [cytosol] | several | - | PFKL | -
(reversible) (No3) | 7.7809e-07 prot_P08237 [extracellular] + pmet_HMR_4774_REV [cytosol] → CDP [cytosol] + H+ [cytosol] + tagatose-1,6-bisphosphate [cytosol] | several | - | PFKM | -
(reversible) (No2) | 4.6529e-06 prot_P04075 [extracellular] + pmet_HMR_8762_REV [cytosol] → D-tagatose-6-phosphate [cytosol] | several | - | ALDOA | -
(No2) | 4.6529e-06 prot_P04075 [extracellular] + pmet_HMR_8762 [cytosol] → DHAP [cytosol] + glyceraldehyde [cytosol] | several | - | ALDOA | -
(reversible) (No2) | 7.7809e-07 prot_P17858 [extracellular] + pmet_HMR_4775_REV [cytosol] → D-tagatose-6-phosphate [cytosol] + ITP [cytosol] | several | - | PFKL | -
(reversible) (No3) | 7.7809e-07 prot_P08237 [extracellular] + pmet_HMR_4775_REV [cytosol] → D-tagatose-6-phosphate [cytosol] + ITP [cytosol] | several | - | PFKM | -
(No2) | 7.7809e-07 prot_P17858 [extracellular] + pmet_HMR_4775 [cytosol] → H+ [cytosol] + IDP [cytosol] + tagatose-1,6-bisphosphate [cytosol] | several | - | PFKL | -
(No3) | 7.7809e-07 prot_P08237 [extracellular] + pmet_HMR_4775 [cytosol] → H+ [cytosol] + IDP [cytosol] + tagatose-1,6-bisphosphate [cytosol] | several | - | PFKM | -
Ketohexokinase (D-Tagatose) (No1) | ATP [cytosol] + D-tagatose [cytosol] + 2.5025e-05 prot_P50053 [extracellular] → ADP [cytosol] + H+ [cytosol] + D-Tagatose 1-Phosphate [cytosol] | several | - | KHK | -
(No1) | glucose-1-phosphate [cytosol] + H+ [cytosol] + UTP [cytosol] + 2.9728e-06 prot_Q16851 [extracellular] → PPi [cytosol] + UDP-glucose [cytosol] | several | - | UGP2 | -
(No1) | galactose-1-phosphate [cytosol] + UDP-glucose [cytosol] + 2.8345e-06 prot_P07902 [extracellular] → glucose-1-phosphate [cytosol] + UDP-galactose [cytosol] | several | - | GALT | -
(No1) | glucose-1-phosphate [cytosol] + UDP-galactose [cytosol] + 9.8155e-07 prot_P07902 [extracellular] → alpha-D-galactose-1-phosphate [cytosol] + UDP-glucose [cytosol] | several | - | GALT | -
(No1) | alpha-D-galactose-1-phosphate [cytosol] + H+ [cytosol] + UTP [cytosol] + 2.8345e-06 prot_P07902 [extracellular] → PPi [cytosol] + UDP-galactose [cytosol] | several | - | GALT | -
(No1) | UDP-galactose [cytosol] + 4.4587e-09 prot_Q14376 [extracellular] → UDP-glucose [cytosol] | several | - | GALE | -
(reversible) (No1) | UDP-glucose [cytosol] + 4.4587e-09 prot_Q14376 [extracellular] → UDP-galactose [cytosol] | several | - | GALE | -
(reversible) (No1) | alpha-D-galactose-1-phosphate [cytosol] + UDP-glucose [cytosol] + 2.8345e-06 prot_P07902 [extracellular] → glucose-1-phosphate [cytosol] + UDP-galactose [cytosol] | several | - | GALT | -
(arm) | ATP + galactose → pmet_HMR_4130 | cytosol | - | GALK1 or GALK2 | -
(No1) | pmet_HMR_4130 [cytosol] + 3.1928e-05 prot_P51570 [extracellular] → ADP [cytosol] + alpha-D-galactose-1-phosphate [cytosol] + H+ [cytosol] | several | - | GALK1 | -
(No2) | pmet_HMR_4130 [cytosol] + 0.00011111 prot_Q01415 [extracellular] → ADP [cytosol] + alpha-D-galactose-1-phosphate [cytosol] + H+ [cytosol] | several | - | GALK2 | -
(arm) | ATP + galactose → pmet_HMR_4414 | cytosol | - | GALK1 or GALK2 or FAM227B | -
(No1) | 3.1928e-05 prot_P51570 [extracellular] + pmet_HMR_4414 [cytosol] → ADP [cytosol] + galactose-1-phosphate [cytosol] + H+ [cytosol] | several | - | GALK1 | -
(No2) | 0.00011111 prot_Q01415 [extracellular] + pmet_HMR_4414 [cytosol] → ADP [cytosol] + galactose-1-phosphate [cytosol] + H+ [cytosol] | several | - | GALK2 | -
(No3) | pmet_HMR_4414 [cytosol] + 3.1928e-05 prot_Q96M60 [extracellular] → ADP [cytosol] + galactose-1-phosphate [cytosol] + H+ [cytosol] | several | - | FAM227B | -
(No1) | galactose [cytosol] + H+ [cytosol] + NADPH [cytosol] + 1.9425e-06 prot_P15121 [extracellular] → galactitol [cytosol] + NADP+ [cytosol] | several | - | AKR1B1 | -
(reversible) (No1) | galactitol [cytosol] + NADP+ [cytosol] + 1.9425e-06 prot_P15121 [extracellular] → galactose [cytosol] + H+ [cytosol] + NADPH [cytosol] | several | - | AKR1B1 | -

Genes: UGP2, GALE, GALK1, GALK2, GALT, GAA, GANC, FAM227B, GLA, GLB1, RPL36A, PFKP, PFKL, PFKM, B4GALT1, B4GALT2, KHK, ALDOC, ALDOA, LOC112694756, AKR1B1